AGORA2 Enterococcus casseliflavus EC20: genome-scale metabolic model of Enterococcus casseliflavus EC20 (version 2.01)
AGORA2 reconstructs the metabolism of human-associated microbes: drafts from KBase/ModelSEED refined with the DEMETER pipeline (Heinken et al. 2023, PMID 36658342).

The model has 1520 reactions, 1482 metabolites and 1277 genes. Metabolites by compartment: cytosol 1336, extracellular space 146.

Subsystems (reactions, genes):
- Glycerophospholipid metabolism: 173, 63
- Exchange/demand reaction: 156, 123
- Transport, extracellular: 149, 209
- Fatty acid synthesis: 110, 11
- Nucleotide interconversion: 56, 52
- Cell wall biosynthesis: 41, 32
- Glycolysis/gluconeogenesis: 35, 108
- Xenobiotics metabolism: 32, 38
- Pentose phosphate pathway: 31, 49
- Pentose and glucuronate interconversions: 29, 50
- Methionine and cysteine metabolism: 28, 34
- Valine, leucine, and isoleucine metabolism: 26, 24
- Arginine and proline metabolism: 24, 40
- Fructose and mannose metabolism: 23, 50
- Pyrimidine synthesis: 23, 29
- Pyruvate metabolism: 22, 52
- Flavonoid, isoflavonoid, and polyphenol metabolism: 20, 18
- Folate metabolism: 19, 19
- Purine catabolism: 18, 24
- Aminosugar metabolism: 18, 37
- Peptide metabolism: 18, 4
- Fatty acid oxidation: 17, 13
- Citric acid cycle: 16, 19
- Ubiquinone and other terpenoid-quinone biosynthesis: 16, 10
- Glycine, serine, alanine, and threonine metabolism: 16, 37
- Reactions with no subsystem: 15, 21
- Starch and sucrose metabolism: 15, 47
- Galactose metabolism: 14, 29
- NAD metabolism: 14, 16
- Miscellaneous: 13, 26
- Histidine metabolism: 13, 17
- Pyrimidine catabolism: 13, 16
- CoA synthesis: 12, 15
- Tryptophan metabolism: 12, 11
- Vitamin B12 metabolism: 11, 6
- Purine synthesis: 11, 19
- Alanine and aspartate metabolism: 11, 21
- Vitamin B2 metabolism: 11, 17
- Phenylalanine metabolism: 11, 18
- Vitamin B6 metabolism: 10, 8
- Plant polysaccharide degradation: 10, 32
- Propanoate metabolism: 9, 16
- Lysine metabolism: 9, 11
- Terpenoid backbone biosynthesis: 9, 13
- Glutamate metabolism: 8, 15
- Glutathione metabolism: 8, 11
- Glyoxylate and dicarboxylate metabolism: 7, 9
- Inositol phosphate metabolism: 7, 7
- Beta-alanine metabolism: 7, 14
- Urea cycle: 7, 12
- Bile acid metabolism: 7, 8
- Squalene and cholesterol synthesis: 7, 19
- Tyrosine metabolism: 6, 23
- Butanoate metabolism: 6, 7
- Sulfur metabolism: 6, 15
- N-glycan degradation: 6, 34
- Sphingolipid metabolism: 6, 31
- Drug metabolism: 6, 6
- Cholesterol metabolism: 6, 7
- O-glycan degradation: 5, 18
- Benzoate degradation: 4, 7
- Methane metabolism: 4, 6
- Nucleotide salvage pathway: 4, 7
- Nucleotide sugar metabolism: 4, 9
- Vitamin A metabolism: 4, 14
- Others: 4, 10
- Unassigned: 4, 8
- Thiamine metabolism: 4, 12
- Selenoamino acid metabolism: 3, 9
- ROS detoxification: 3, 5
- D-Arginine and D-ornithine metabolism: 2, 1
- Steroid metabolism: 2, 2
- Atrazine degradation: 2, 4
- C5-branched dibasic acid metabolism: 2, 3
- Ascorbate and aldarate metabolism: 2, 2
- Geraniol degradation: 2, 4
- Histone phosphorylation: 2, 4
- Limonene and pinene degradation: 2, 2
- Taurine and hypotaurine metabolism: 2, 2
- Carbon fixation pathways in prokaryotes: 1, 1
- Biotin metabolism: 1, 4
- Toluene degradation: 1, 1
- Heme synthesis: 1, 1
- Nicotine degradation: 1, 1
- Heparan sulfate degradation: 1, 8
- tRNA Charging: 1, 1
- Glycosphingolipid metabolism: 1, 12
- Arachidonic acid metabolism: 1, 1
- Biosynthesis of siderophore group nonribosomal peptides: 1, 4
- Lipopolysaccharide biosynthesis: 1, 2
- Nitrogen metabolism: 1, 1
- Cyanoamino acid metabolism: 1, 3
- Oxidative phosphorylation: 1, 2
- Porphyrin and chlorophyll metabolism: 1, 2
- Lipoate metabolism: 1, 2
- Carbon fixation in photosynthetic organisms: 1, 1
- Isoquinoline alkaloid biosynthesis: 1, 1
- CoA catabolism: 1, 1
- Bile acid synthesis: 1, 10